Microbial metabolism in diverse environments - Rhodococcus sp. WMMA185 (part 1 of 2)
KEGG pathway rhw01120
Organism: Rhodococcus sp. WMMA185 (Prokaryotes > Bacteria > Actinomycetota > Rhodococcus)
Genes are placed on KEGG's reference pathway by orthology. The organism may not use every step.
Class: Pathway map

Pentose phosphate pathway (Pentose phosphate cycle) (module M00004, complete in this genome)
Step 1: beta-D-Glucose 6-phosphate <=> D-Glucono-1,5-lactone 6-phosphate. beta-D-Glucose 6-phosphate + NADP+ <=> D-Glucono-1,5-lactone 6-phosphate + NADPH + H+ (R02736, EC 1.1.1.363, 1.1.1.49). Catalysed by glucose-6-phosphate 1-dehydrogenase: BFN03_07485. Alternatively: beta-D-Glucose 6-phosphate + NAD+ <=> D-Glucono-1,5-lactone 6-phosphate + NADH + H+ (R10907, EC 1.1.1.363). Catalysed by glucose-6-phosphate 1-dehydrogenase: BFN03_07485.
Step 2: D-Glucono-1,5-lactone 6-phosphate <=> 6-Phospho-D-gluconate. D-Glucono-1,5-lactone 6-phosphate + H2O <=> 6-Phospho-D-gluconate (R02035, EC 3.1.1.31). Catalysed by 6-phosphogluconolactonase: BFN03_07475.
Step 3: 6-Phospho-D-gluconate <=> D-Ribulose 5-phosphate. 6-Phospho-D-gluconate + NADP+ <=> D-Ribulose 5-phosphate + CO2 + NADPH + H+ (R01528, EC 1.1.1.44). Catalysed by 6-phosphogluconate dehydrogenase: BFN03_07785, BFN03_17970. Alternatively: 6-Phospho-D-gluconate + NAD+ <=> D-Ribulose 5-phosphate + CO2 + NADH + H+ (R10221, EC 1.1.1.343). Catalysed by 6-phosphogluconate dehydrogenase: BFN03_07785, BFN03_17970.
Step 4: D-Ribulose 5-phosphate <=> D-Xylulose 5-phosphate (R01529, EC 5.1.3.1). Catalysed by ribulose-phosphate 3-epimerase: BFN03_07380.
Step 5: From the product of step 3: D-Ribulose 5-phosphate <=> D-Ribose 5-phosphate. D-Ribose 5-phosphate <=> D-Ribulose 5-phosphate (R01056, EC 5.3.1.6). Catalysed by ribose 5-phosphate isomerase B: BFN03_06900, BFN03_10750.
Step 6: D-Ribose 5-phosphate + D-Xylulose 5-phosphate <=> Sedoheptulose 7-phosphate + D-Glyceraldehyde 3-phosphate. Sedoheptulose 7-phosphate + D-Glyceraldehyde 3-phosphate <=> D-Ribose 5-phosphate + D-Xylulose 5-phosphate (R01641, EC 2.2.1.1). Catalysed by transketolase: BFN03_07495.
Step 7: Sedoheptulose 7-phosphate + D-Glyceraldehyde 3-phosphate <=> D-Erythrose 4-phosphate + D-Fructose 6-phosphate (R08575, EC 2.2.1.2). Catalysed by transaldolase: BFN03_07490.
Step 8: D-Erythrose 4-phosphate + D-Xylulose 5-phosphate <=> D-Fructose 6-phosphate + D-Glyceraldehyde 3-phosphate. D-Fructose 6-phosphate + D-Glyceraldehyde 3-phosphate <=> D-Erythrose 4-phosphate + D-Xylulose 5-phosphate (R01067, EC 2.2.1.1). Catalysed by transketolase: BFN03_07495.
Step 9: D-Fructose 6-phosphate <=> alpha-D-Glucose 6-phosphate. alpha-D-Glucose 6-phosphate <=> D-Fructose 6-phosphate (R13199, EC 5.3.1.9). Catalysed by glucose-6-phosphate isomerase: BFN03_01460.
Step 10: alpha-D-Glucose 6-phosphate <=> beta-D-Glucose 6-phosphate (R02739, EC 5.3.1.9). Catalysed by glucose-6-phosphate isomerase: BFN03_01460.

Assimilatory sulfate reduction, sulfate => H2S (module M00176, complete in this genome)
Step 1: Sulfate <=> Adenylyl sulfate. ATP + Sulfate <=> Diphosphate + Adenylyl sulfate (R00529, EC 2.7.7.4). Catalysed by bifunctional enzyme CysN/CysC: BFN03_11395; sulfate adenylyltransferase subunit 1: BFN03_10395; sulfate adenylyltransferase subunit 2: BFN03_10390, BFN03_11400.
Step 2: Adenylyl sulfate <=> 3'-Phosphoadenylyl sulfate. ATP + Adenylyl sulfate <=> ADP + 3'-Phosphoadenylyl sulfate (R00509, EC 2.7.1.25). Catalysed by bifunctional enzyme CysN/CysC: BFN03_11395.
Step 3: 3'-Phosphoadenylyl sulfate <=> Sulfite. Thioredoxin + 3'-Phosphoadenylyl sulfate <=> Thioredoxin disulfide + Sulfite + Adenosine 3',5'-bisphosphate (R02021, EC 1.8.4.8). Catalysed by phosphoadenosine phosphosulfate reductase: BFN03_10385.
Step 4: Sulfite <=> Hydrogen sulfide. Hydrogen sulfide + 3 NADP+ + 3 H2O <=> Sulfite + 3 NADPH + 3 H+ (R00858, EC 1.8.1.2). Catalysed by sulfite reductase (NADPH) flavoprotein alpha-component: BFN03_18075. Alternatively: Hydrogen sulfide + 6 Oxidized ferredoxin + 3 H2O <=> Sulfite + 6 Reduced ferredoxin + 6 H+ (R00859, EC 1.8.7.1). Catalysed by sulfite reductase (ferredoxin): BFN03_10380.

Dissimilatory nitrate reduction, nitrate => ammonia (module M00530, complete in this genome)
Step 1: Nitrate <=> Nitrite. Nitrite + Acceptor + H2O <=> Nitrate + Reduced acceptor (R00798, EC 1.7.99.-). Catalysed by nitrate reductase / nitrite oxidoreductase, alpha subunit: BFN03_05685; nitrate reductase / nitrite oxidoreductase, beta subunit: BFN03_05690; nitrate reductase gamma subunit: BFN03_05700. Alternatively: Nitrate + Hydroquinone <=> Nitrite + Quinone + H2O (R09497, EC 1.7.5.1). Catalysed by nitrate reductase / nitrite oxidoreductase, alpha subunit: BFN03_05685; nitrate reductase / nitrite oxidoreductase, beta subunit: BFN03_05690; nitrate reductase gamma subunit: BFN03_05700.
Step 2: Nitrite <=> Ammonia. Ammonia + 3 NAD+ + 2 H2O <=> Nitrite + 3 NADH + 3 H+ (R00787, EC 1.7.1.15). Catalysed by nitrite reductase (NADH) large subunit: BFN03_04720; nitrite reductase (NADH) small subunit: BFN03_04725.

Phosphate acetyltransferase-acetate kinase pathway, acetyl-CoA => acetate (module M00579, complete in this genome)
Step 1: Acetyl-CoA <=> Acetyl phosphate. Acetyl-CoA + Orthophosphate <=> CoA + Acetyl phosphate (R00230, EC 2.3.1.8). Catalysed by phosphate acetyltransferase: BFN03_13300.
Step 2: Acetyl phosphate <=> Acetate. ATP + Acetate <=> ADP + Acetyl phosphate (R00315, EC 2.7.2.1). Catalysed by acetate kinase: BFN03_13295.

Reductive citrate cycle (Arnon-Buchanan cycle) (module M00173, partly present)
Step 1: Acetyl-CoA <=> Pyruvate. 2 Reduced ferredoxin + Acetyl-CoA + CO2 + 2 H+ <=> 2 Oxidized ferredoxin + Pyruvate + CoA (R01196, EC 1.2.7.11). Catalysed by 2-oxoglutarate/2-oxoacid ferredoxin oxidoreductase subunit alpha: BFN03_00175; 2-oxoglutarate/2-oxoacid ferredoxin oxidoreductase subunit beta: BFN03_00180.
Step 2: Pyruvate <=> Phosphoenolpyruvate. ATP + Pyruvate + H2O <=> AMP + Phosphoenolpyruvate + Orthophosphate (R00199, EC 2.7.9.2). Catalysed by pyruvate, water dikinase: BFN03_08000.
Step 3: Phosphoenolpyruvate <=> Oxaloacetate. Orthophosphate + Oxaloacetate <=> H2O + Phosphoenolpyruvate + CO2 (R00345, EC 4.1.1.31). Catalysed by phosphoenolpyruvate carboxylase: BFN03_07450.
  Alternative to steps 2-3: Pyruvate <=> Oxaloacetate. ATP + Pyruvate + HCO3- <=> ADP + Orthophosphate + Oxaloacetate (R00344, EC 6.4.1.1). Catalysed by pyruvate carboxylase: BFN03_05495.
Step 4: Oxaloacetate <=> (S)-Malate. Reaction R00342. No gene is listed for this step.
Step 5: (S)-Malate <=> Fumarate. (S)-Malate <=> Fumarate + H2O (R01082, EC 4.2.1.2). Catalysed by fumarate hydratase, class I: BFN03_02420; fumarate hydratase, class II: aspA (BFN03_02235).
Step 6: Fumarate <=> Succinate. Quinone + Succinate <=> Hydroquinone + Fumarate (R02164, EC 1.3.5.1). Catalysed by succinate dehydrogenase flavoprotein subunit: BFN03_04100, BFN03_09320; succinate dehydrogenase iron-sulfur subunit: BFN03_04095, BFN03_09315; succinate dehydrogenase cytochrome b subunit: BFN03_04110; succinate dehydrogenase membrane anchor subunit: BFN03_04105.
Step 7: Succinate <=> Succinyl-CoA. ATP + Succinate + CoA <=> ADP + Orthophosphate + Succinyl-CoA (R00405, EC 6.2.1.5). Catalysed by succinyl-CoA synthetase alpha subunit: BFN03_01490; succinyl-CoA synthetase beta subunit: BFN03_01485.
Step 8: Succinyl-CoA <=> 2-Oxoglutarate. 2 Reduced ferredoxin + Succinyl-CoA + CO2 + 2 H+ <=> 2 Oxidized ferredoxin + 2-Oxoglutarate + CoA (R01197, EC 1.2.7.11, 1.2.7.3). Catalysed by 2-oxoglutarate/2-oxoacid ferredoxin oxidoreductase subunit alpha: BFN03_00175; 2-oxoglutarate/2-oxoacid ferredoxin oxidoreductase subunit beta: BFN03_00180.
Step 9: 2-Oxoglutarate <=> Isocitrate. Isocitrate + NADP+ <=> 2-Oxoglutarate + CO2 + NADPH + H+ (R00267, EC 1.1.1.42). Catalysed by isocitrate dehydrogenase: BFN03_03995.
Step 10: Isocitrate <=> cis-Aconitate. Isocitrate <=> cis-Aconitate + H2O (R01900, EC 4.2.1.3). Catalysed by aconitate hydratase: BFN03_00145.
Step 11: cis-Aconitate <=> Citrate. Citrate <=> cis-Aconitate + H2O (R01325, EC 4.2.1.3). Catalysed by aconitate hydratase: BFN03_00145.
Step 12: Citrate <=> (3S)-Citryl-CoA. Reaction R01322. No gene is listed for this step.
Step 13: (3S)-Citryl-CoA <=> Oxaloacetate + Acetyl-CoA. Reaction R00354. No gene is listed for this step.

Reductive pentose phosphate cycle (Calvin cycle) (module M00165, partly present)
Step 1: CO2 + D-Ribulose 1,5-bisphosphate <=> 3-Phospho-D-glycerate. Reaction R00024. No gene is listed for this step.
Step 2: 3-Phospho-D-glycerate <=> 3-Phospho-D-glyceroyl phosphate. ATP + 3-Phospho-D-glycerate <=> ADP + 3-Phospho-D-glyceroyl phosphate (R01512, EC 2.7.2.3). Catalysed by phosphoglycerate kinase: BFN03_07435.
Step 3: 3-Phospho-D-glyceroyl phosphate <=> D-Glyceraldehyde 3-phosphate. D-Glyceraldehyde 3-phosphate + Orthophosphate + NAD+ <=> 3-Phospho-D-glyceroyl phosphate + NADH + H+ (R01061, EC 1.2.1.12). Catalysed by glyceraldehyde 3-phosphate dehydrogenase (phosphorylating): BFN03_07430.
Step 4: D-Glyceraldehyde 3-phosphate <=> Glycerone phosphate (R01015, EC 5.3.1.1). Catalysed by triosephosphate isomerase (TIM): BFN03_07440.
Step 5: D-Glyceraldehyde 3-phosphate + Glycerone phosphate <=> D-Fructose 1,6-bisphosphate. D-Fructose 1,6-bisphosphate <=> Glycerone phosphate + D-Glyceraldehyde 3-phosphate (R01068, EC 4.1.2.13). Catalysed by fructose-bisphosphate aldolase, class II: BFN03_01340.
Step 6: D-Fructose 1,6-bisphosphate <=> D-Fructose 6-phosphate. D-Fructose 1,6-bisphosphate + H2O <=> D-Fructose 6-phosphate + Orthophosphate (R00762, EC 3.1.3.11). Catalysed by fructose-1,6-bisphosphatase II: BFN03_02240.
Step 7: D-Fructose 6-phosphate + D-Glyceraldehyde 3-phosphate <=> D-Erythrose 4-phosphate + D-Xylulose 5-phosphate. Reaction R01067 (BFN03_07495), as in step 8 of module M00004.
Step 8: D-Erythrose 4-phosphate + Glycerone phosphate <=> Sedoheptulose 1,7-bisphosphate. Sedoheptulose 1,7-bisphosphate <=> Glycerone phosphate + D-Erythrose 4-phosphate (R01829, EC 4.1.2.13). Catalysed by fructose-bisphosphate aldolase, class II: BFN03_01340.
Step 9: From the product of step 7: D-Erythrose 4-phosphate + D-Fructose 6-phosphate <=> Sedoheptulose 7-phosphate + D-Glyceraldehyde 3-phosphate. Reaction R08575 (BFN03_07490), as in step 7 of module M00004.
Step 10: From the product of step 8: Sedoheptulose 1,7-bisphosphate <=> Sedoheptulose 7-phosphate. Reaction R01845. No gene is listed for this step.
Step 11: Sedoheptulose 7-phosphate + D-Glyceraldehyde 3-phosphate <=> D-Ribose 5-phosphate + D-Xylulose 5-phosphate. Reaction R01641 (BFN03_07495), as in step 6 of module M00004.
Step 12: D-Ribose 5-phosphate <=> D-Ribulose 5-phosphate. Reaction R01056 (BFN03_06900, BFN03_10750), as in step 5 of module M00004.
Step 13: From the product of step 11: D-Xylulose 5-phosphate <=> D-Ribulose 5-phosphate. Reaction R01529 (BFN03_07380), as in step 4 of module M00004.
Step 14: D-Ribulose 5-phosphate <=> D-Ribulose 1,5-bisphosphate. Reaction R01523. No gene is listed for this step.

Phenylacetate degradation, phenylaxetate => acetyl-CoA/succinyl-CoA (module M00878, partly present)
Step 1: Phenylacetic acid <=> Phenylacetyl-CoA. Reaction R02539. No gene is listed for this step.
Step 2: Phenylacetyl-CoA <=> 2-(1,2-Epoxy-1,2-dihydrophenyl)acetyl-CoA. Phenylacetyl-CoA + Oxygen + NADPH + H+ <=> 2-(1,2-Epoxy-1,2-dihydrophenyl)acetyl-CoA + H2O + NADP+ (R09838, EC 1.14.13.149). Catalysed by ring-1,2-phenylacetyl-CoA epoxidase subunit PaaA: BFN03_19245; ring-1,2-phenylacetyl-CoA epoxidase subunit PaaB: BFN03_19250; ring-1,2-phenylacetyl-CoA epoxidase subunit PaaC: BFN03_19255; ring-1,2-phenylacetyl-CoA epoxidase subunit PaaD: BFN03_19260; ring-1,2-phenylacetyl-CoA epoxidase subunit PaaE: BFN03_19265.
Step 3: 2-(1,2-Epoxy-1,2-dihydrophenyl)acetyl-CoA <=> 2-Oxepin-2(3H)-ylideneacetyl-CoA (R09837, EC 5.3.3.18). Catalysed by 2-(1,2-epoxy-1,2-dihydrophenyl)acetyl-CoA isomerase: BFN03_19240.
Step 4: 2-Oxepin-2(3H)-ylideneacetyl-CoA <=> 3-Oxo-5,6-dehydrosuberyl-CoA semialdehyde. 2-Oxepin-2(3H)-ylideneacetyl-CoA + H2O <=> 3-Oxo-5,6-dehydrosuberyl-CoA semialdehyde (R09836, EC 3.3.2.12). Catalysed by oxepin-CoA hydrolase / 3-oxo-5,6-dehydrosuberyl-CoA semialdehyde dehydrogenase: BFN03_19225.
Step 5: 3-Oxo-5,6-dehydrosuberyl-CoA semialdehyde <=> 3-Oxo-5,6-dehydrosuberyl-CoA. 3-Oxo-5,6-dehydrosuberyl-CoA semialdehyde + NADP+ + H2O <=> 3-Oxo-5,6-dehydrosuberyl-CoA + NADPH + H+ (R09820, EC 1.2.1.91). Catalysed by oxepin-CoA hydrolase / 3-oxo-5,6-dehydrosuberyl-CoA semialdehyde dehydrogenase: BFN03_19225.
Step 6: 3-Oxo-5,6-dehydrosuberyl-CoA <=> 5-Carboxy-2-pentenoyl-CoA. 3-Oxo-5,6-dehydrosuberyl-CoA + CoA <=> 5-Carboxy-2-pentenoyl-CoA + Acetyl-CoA (R09839, EC 2.3.1.223). Catalysed by 2-(1,2-epoxy-1,2-dihydrophenyl)acetyl-CoA isomerase: BFN03_19240.
Step 7: 5-Carboxy-2-pentenoyl-CoA <=> (3S)-3-Hydroxyadipyl-CoA. 5-Carboxy-2-pentenoyl-CoA + H2O <=> (3S)-3-Hydroxyadipyl-CoA (R06942, EC 4.2.1.17). Catalysed by enoyl-CoA hydratase: BFN03_05195, BFN03_11435, BFN03_17005.
Step 8: (3S)-3-Hydroxyadipyl-CoA <=> 3-Oxoadipyl-CoA. (3S)-3-Hydroxyadipyl-CoA + NAD+ <=> 3-Oxoadipyl-CoA + NADH + H+ (R06941, EC 1.1.1.157). Catalysed by 3-hydroxybutyryl-CoA dehydrogenase: BFN03_00530, BFN03_12945, BFN03_13355, BFN03_19235.
Step 9: 3-Oxoadipyl-CoA <=> Succinyl-CoA. Succinyl-CoA + Acetyl-CoA <=> CoA + 3-Oxoadipyl-CoA (R00829, EC 2.3.1.16). Catalysed by acetyl-CoA acyltransferase: BFN03_06585.

F420 biosynthesis, archaea (module M00378, partly present)
Step 1: 5-Amino-6-(1-D-ribitylamino)uracil <=> 5-Amino-5-(4-hydroxybenzyl)-6-(D-ribitylimino)-5,6-dihydrouracil. 5-Amino-6-(1-D-ribitylamino)uracil + L-Tyrosine + S-Adenosyl-L-methionine <=> 5-Amino-5-(4-hydroxybenzyl)-6-(D-ribitylimino)-5,6-dihydrouracil + Iminoglycine + L-Methionine + 5'-Deoxyadenosine (R12161, EC 2.5.1.147). Catalysed by FO synthase: fbiC (BFN03_02640).
Step 2: 5-Amino-5-(4-hydroxybenzyl)-6-(D-ribitylimino)-5,6-dihydrouracil <=> 7,8-Didemethyl-8-hydroxy-5-deazariboflavin. 5-Amino-5-(4-hydroxybenzyl)-6-(D-ribitylimino)-5,6-dihydrouracil + S-Adenosyl-L-methionine <=> 7,8-Didemethyl-8-hydroxy-5-deazariboflavin + Ammonia + L-Methionine + 5'-Deoxyadenosine (R12162, EC 4.3.1.32). Catalysed by FO synthase: fbiC.
Step 3: New starting compound: (2S)-2-Phospholactate <=> (2S)-Lactyl-2-diphospho-5'-guanosine. (2S)-2-Phospholactate + GTP <=> (2S)-Lactyl-2-diphospho-5'-guanosine + Diphosphate (R09397, EC 2.7.7.68). Catalysed by 2-phospho-L-lactate/phosphoenolpyruvate guanylyltransferase: BFN03_05430.
Step 4: (2S)-Lactyl-2-diphospho-5'-guanosine + 7,8-Didemethyl-8-hydroxy-5-deazariboflavin <=> Coenzyme F420-0. 7,8-Didemethyl-8-hydroxy-5-deazariboflavin + (2S)-Lactyl-2-diphospho-5'-guanosine <=> Coenzyme F420-0 + GMP (R09398, EC 2.7.8.28). Catalysed by LPPG:FO 2-phospho-L-lactate transferase: BFN03_04465.
Step 5: Coenzyme F420-0 <=> Coenzyme F420-1. Coenzyme F420-0 + GTP + L-Glutamate <=> Coenzyme F420-1 + GDP + Orthophosphate (R09399, EC 6.3.2.31). Catalysed by dehydro coenzyme F420 reductase / coenzyme F420-0:L-glutamate ligase / coenzyme F420-1:gamma-L-glutamate ligase: BFN03_04460.
Step 6: Coenzyme F420-1 <=> Coenzyme F420. Coenzyme F420-1 + GTP + L-Glutamate <=> Coenzyme F420 + GDP + Orthophosphate (R09400, EC 6.3.2.34). Catalysed by dehydro coenzyme F420 reductase / coenzyme F420-0:L-glutamate ligase / coenzyme F420-1:gamma-L-glutamate ligase: BFN03_04460.

Ectoine biosynthesis, aspartate => ectoine (module M00033, partly present)
Step 1: L-Aspartate <=> 4-Phospho-L-aspartate. Reaction R00480. No gene is listed for this step.
Step 2: 4-Phospho-L-aspartate <=> L-Aspartate 4-semialdehyde. L-Aspartate 4-semialdehyde + Orthophosphate + NADP+ <=> 4-Phospho-L-aspartate + NADPH + H+ (R02291, EC 1.2.1.11). Catalysed by aspartate-semialdehyde dehydrogenase: BFN03_16255.
Step 3: L-Aspartate 4-semialdehyde <=> L-2,4-Diaminobutanoate. L-Glutamate + L-Aspartate 4-semialdehyde <=> 2-Oxoglutarate + L-2,4-Diaminobutanoate (R06977, EC 2.6.1.76). Catalysed by diaminobutyrate-2-oxoglutarate transaminase: BFN03_10570.
Step 4: L-2,4-Diaminobutanoate <=> N(gamma)-Acetyldiaminobutyrate. L-2,4-Diaminobutanoate + Acetyl-CoA <=> N(gamma)-Acetyldiaminobutyrate + CoA (R06978, EC 2.3.1.178). Catalysed by L-2,4-diaminobutyric acid acetyltransferase: BFN03_10565.
Step 5: N(gamma)-Acetyldiaminobutyrate <=> Ectoine. N(gamma)-Acetyldiaminobutyrate <=> H2O + Ectoine (R06979, EC 4.2.1.108). Catalysed by L-ectoine synthase: ectC (BFN03_10575).

Further reactions
  Acetyl-CoA <=> Malonyl-CoA. ATP + Acetyl-CoA + HCO3- <=> ADP + Orthophosphate + Malonyl-CoA (R00742, EC 6.4.1.2). Catalysed by acetyl-CoA carboxylase biotin carboxyl carrier protein: BFN03_04625; acetyl-CoA/propionyl-CoA carboxylase carboxyl transferase subunit: BFN03_10200.
  3-Hydroxypropionyl-CoA <=> Propenoyl-CoA. 3-Hydroxypropionyl-CoA <=> Propenoyl-CoA + H2O (R03045, EC 4.2.1.17). Catalysed by enoyl-CoA hydratase: BFN03_05195, BFN03_11435, BFN03_17005.
  Propenoyl-CoA <=> Propanoyl-CoA. Propanoyl-CoA + NADP+ <=> Propenoyl-CoA + NADPH + H+ (R00919, EC 1.3.1.-). Catalysed by acrylyl-CoA reductase (NADPH): BFN03_19380.
  Propanoyl-CoA <=> (S)-Methylmalonyl-CoA. ATP + Propanoyl-CoA + HCO3- <=> ADP + Orthophosphate + (S)-Methylmalonyl-CoA (R01859, EC 6.4.1.3). Catalysed by acetyl-CoA/propionyl-CoA carboxylase carboxyl transferase subunit: BFN03_10200; propionyl-CoA/long-chain acyl-CoA carboxylase carboxyl transferase subunit: BFN03_04380.
  (S)-Methylmalonyl-CoA <=> (R)-Methylmalonyl-CoA. (R)-Methylmalonyl-CoA <=> (S)-Methylmalonyl-CoA (R02765, EC 5.1.99.1). Catalysed by methylmalonyl-CoA/ethylmalonyl-CoA epimerase: BFN03_11105.
  (R)-Methylmalonyl-CoA <=> Succinyl-CoA (R00833, EC 5.4.99.2). Catalysed by methylmalonyl-CoA mutase: BFN03_07720, BFN03_07725.
  Crotonoyl-CoA <=> (S)-3-Hydroxybutanoyl-CoA. (S)-3-Hydroxybutanoyl-CoA <=> Crotonoyl-CoA + H2O (R03026, EC 4.2.1.17). Catalysed by enoyl-CoA hydratase: BFN03_05195, BFN03_11435, BFN03_17005.
  Acetoacetyl-CoA <=> Acetyl-CoA. 2 Acetyl-CoA <=> CoA + Acetoacetyl-CoA (R00238, EC 2.3.1.16, 2.3.1.9). Catalysed by acetyl-CoA C-acetyltransferase: BFN03_00805, BFN03_02075, BFN03_03375, BFN03_10700, BFN03_14710, BFN03_14730, BFN03_15040, BFN03_17480; acetyl-CoA acyltransferase: BFN03_06585.
  2-Hydroxy-2,4-pentadienoate <=> 4-Hydroxy-2-oxopentanoate. 2-Hydroxy-2,4-pentadienoate + H2O <=> 4-Hydroxy-2-oxopentanoate (R02601, EC 4.2.1.80). Catalysed by 2-keto-4-pentenoate hydratase: BFN03_15235.
  4-Hydroxy-2-oxopentanoate <=> Pyruvate + Acetaldehyde. Acetaldehyde + Pyruvate <=> 4-Hydroxy-2-oxopentanoate (R00750, EC 4.1.3.39). Catalysed by 4-hydroxy 2-oxovalerate aldolase: BFN03_15225.
  Acetaldehyde <=> Acetyl-CoA. Acetaldehyde + CoA + NAD+ <=> Acetyl-CoA + NADH + H+ (R00228, EC 1.2.1.10). Catalysed by acetaldehyde dehydrogenase: BFN03_15230.
  (2S)-Ethylmalonyl-CoA <=> (2R)-Ethylmalonyl-CoA (R09979, EC 5.1.99.1). Catalysed by methylmalonyl-CoA/ethylmalonyl-CoA epimerase: BFN03_11105.
  Oxaloacetate + Acetyl-CoA <=> Citrate. Citrate + CoA <=> Acetyl-CoA + H2O + Oxaloacetate (R00351, EC 2.3.3.1). Catalysed by citrate synthase: BFN03_13805, BFN03_13825.
  Isocitrate <=> Oxalosuccinate. Isocitrate + NADP+ <=> Oxalosuccinate + NADPH + H+ (R01899, EC 1.1.1.42). Catalysed by isocitrate dehydrogenase: BFN03_03995.
  Oxalosuccinate <=> 2-Oxoglutarate. Oxalosuccinate <=> 2-Oxoglutarate + CO2 (R00268, EC 1.1.1.42). Catalysed by isocitrate dehydrogenase: BFN03_03995.
  2-Oxoglutarate <=> L-Glutamate. L-Glutamate + NADP+ + H2O <=> 2-Oxoglutarate + Ammonia + NADPH + H+ (R00248, EC 1.4.1.13, 1.4.1.3). Catalysed by glutamate dehydrogenase (NAD(P)+): BFN03_03315; glutamate synthase (NADPH) large chain: BFN03_09135, BFN03_17710; glutamate synthase (NADPH) small chain: gltD (BFN03_17705).
  5-Oxopentanoate <=> Glutarate. 5-Oxopentanoate + NAD+ + H2O <=> Glutarate + NADH + H+ (R02401, EC 1.2.1.20). Catalysed by succinate-semialdehyde dehydrogenase / glutarate-semialdehyde dehydrogenase: BFN03_03310, BFN03_15180, BFN03_17495.
  Glutaryl-CoA <=> Crotonoyl-CoA. Glutaryl-CoA + Electron-transferring flavoprotein <=> Crotonoyl-CoA + Reduced electron-transferring flavoprotein + CO2 (R02488, EC 1.3.8.6). Catalysed by glutaryl-CoA dehydrogenase: BFN03_00390.
  L-2-Aminoadipate 6-semialdehyde <=> L-2-Aminoadipate (R13037). Catalysed by L-aminoadipate-semialdehyde dehydrogenase: BFN03_04300.
  Glycine <=> L-Serine. 5,10-Methylenetetrahydrofolate + Glycine + H2O <=> Tetrahydrofolate + L-Serine (R00945, EC 2.1.2.1). Catalysed by glycine hydroxymethyltransferase: BFN03_02190.
  D-Glycerate <=> 2-Phospho-D-glycerate. D-Glycerate + ATP <=> 2-Phospho-D-glycerate + ADP (R08572, EC 2.7.1.165). Catalysed by glycerate 2-kinase: BFN03_07160, BFN03_09910.
  2-Phospho-D-glycerate <=> Phosphoenolpyruvate. 2-Phospho-D-glycerate <=> Phosphoenolpyruvate + H2O (R00658, EC 4.2.1.11). Catalysed by enolase 1/2/3: BFN03_01950.
  trans-Cinnamate <=> cis-3-(3-Carboxyethenyl)-3,5-cyclohexadiene-1,2-diol. trans-Cinnamate + Oxygen + NADH + H+ <=> cis-3-(3-Carboxyethenyl)-3,5-cyclohexadiene-1,2-diol + NAD+ (R06783, EC 1.14.12.19). Catalysed by 3-phenylpropionate/trans-cinnamate dioxygenase ferredoxin reductase component: BFN03_10760, BFN03_15850; 3-phenylpropionate/trans-cinnamate dioxygenase ferredoxin component: BFN03_15840.
  Acetate <=> Acetyl-CoA. ATP + Acetate + CoA <=> AMP + Diphosphate + Acetyl-CoA (R00235, EC 6.2.1.1). Catalysed by acetyl-CoA synthetase: BFN03_15765, BFN03_16060.
  10-Formyltetrahydrofolate <=> 5,10-Methenyltetrahydrofolate. 5,10-Methenyltetrahydrofolate + H2O <=> 10-Formyltetrahydrofolate + H+ (R01655, EC 3.5.4.9). Catalysed by methylenetetrahydrofolate dehydrogenase (NADP+) / methenyltetrahydrofolate cyclohydrolase: BFN03_03975.
  5,10-Methenyltetrahydrofolate <=> 5,10-Methylenetetrahydrofolate. 5,10-Methylenetetrahydrofolate + NADP+ <=> 5,10-Methenyltetrahydrofolate + NADPH (R01220, EC 1.5.1.5). Catalysed by methylenetetrahydrofolate dehydrogenase (NADP+) / methenyltetrahydrofolate cyclohydrolase: BFN03_03975.
  5,10-Methylenetetrahydrofolate <=> 5-Methyltetrahydrofolate. 5-Methyltetrahydrofolate + NAD+ <=> 5,10-Methylenetetrahydrofolate + NADH + H+ (R07168, EC 1.5.1.54). Catalysed by methylenetetrahydrofolate reductase (NADH): BFN03_09590.
  Maleic acid <=> Fumarate (R01087, EC 5.2.1.1). Catalysed by maleate isomerase: BFN03_15150.
  D-Galactonate <=> 2-Dehydro-3-deoxy-D-galactonate. D-Galactonate <=> 2-Dehydro-3-deoxy-D-galactonate + H2O (R03033, EC 4.2.1.6). Catalysed by galactonate dehydratase: BFN03_11085.
  2-Dehydro-3-deoxy-D-gluconate <=> 2-Dehydro-3-deoxy-6-phospho-D-gluconate. ATP + 2-Dehydro-3-deoxy-D-gluconate <=> ADP + 2-Dehydro-3-deoxy-6-phospho-D-gluconate (R01541, EC 2.7.1.45). Catalysed by 2-dehydro-3-deoxygluconokinase: BFN03_13460.
  3-Oxopropanoate <=> Acetyl-CoA. 3-Oxopropanoate + CoA + NAD+ <=> Acetyl-CoA + CO2 + NADH + H+ (R00705, EC 1.2.1.18, 1.2.1.27). Catalysed by malonate-semialdehyde dehydrogenase (acetylating) / methylmalonate-semialdehyde dehydrogenase: BFN03_11455, BFN03_17370.
  3-Oxopropanoate <=> Acetyl-CoA. 3-Oxopropanoate + CoA + NADP+ <=> Acetyl-CoA + CO2 + NADPH + H+ (R00706, EC 1.2.1.18). Catalysed by malonate-semialdehyde dehydrogenase (acetylating) / methylmalonate-semialdehyde dehydrogenase: BFN03_11455, BFN03_17370.
  D-Fructose 6-phosphate <=> D-Fructose 1,6-bisphosphate. ATP + D-Fructose 6-phosphate <=> ADP + D-Fructose 1,6-bisphosphate (R00756, EC 2.7.1.11). Catalysed by 6-phosphofructokinase 2: BFN03_07995; ATP-dependent phosphofructokinase / diphosphate-dependent phosphofructokinase: BFN03_05315.
  6-Phospho-D-gluconate <=> 2-Dehydro-3-deoxy-6-phospho-D-gluconate. 6-Phospho-D-gluconate <=> 2-Dehydro-3-deoxy-6-phospho-D-gluconate + H2O (R02036, EC 4.2.1.12). Catalysed by phosphogluconate dehydratase: BFN03_00205.
  (S)-Malate <=> Oxaloacetate. (S)-Malate + Quinone <=> Oxaloacetate + Hydroquinone (R00361, EC 1.1.5.4). Catalysed by malate dehydrogenase (quinone): BFN03_05895, BFN03_19425.
  Acetaldehyde <=> Acetate. Acetaldehyde + NAD+ + H2O <=> Acetate + NADH + H+ (R00710, EC 1.2.1.3). Catalysed by aldehyde dehydrogenase (NAD+): BFN03_00735, BFN03_11920.
  Acetaldehyde <=> Acetate. Acetaldehyde + NADP+ + H2O <=> Acetate + NADPH + H+ (R00711, EC 1.2.1.5, 1.2.1.-). Catalysed by aldehyde dehydrogenase (NAD(P)+): BFN03_11900; aldehyde dehydrogenase: BFN03_03265.
  Glycolate <=> Glyoxylate. Glycolate + Oxygen <=> Glyoxylate + Hydrogen peroxide (R00475, EC 1.1.3.15). Catalysed by glycolate dehydrogenase FAD-linked subunit: BFN03_07195, BFN03_11665.
  Glycolate <=> Glyoxylate. Glycolate + Acceptor <=> Glyoxylate + Reduced acceptor (R00476, EC 1.1.99.14). Catalysed by glycolate dehydrogenase FAD-linked subunit: BFN03_07195, BFN03_11665.
  Fumarate + Acetoacetate <=> 4-Fumarylacetoacetate. Acetoacetate + Fumarate <=> 4-Fumarylacetoacetate + H2O (R01364, EC 3.7.1.2). Catalysed by fumarylacetoacetase: BFN03_00375.
  (S)-Malate <=> Glyoxylate. (S)-Malate + CoA <=> Acetyl-CoA + H2O + Glyoxylate (R00472, EC 2.3.3.9). Catalysed by malate synthase: BFN03_19460.
  Pyruvate <=> Phosphoenolpyruvate. ATP + Pyruvate <=> ADP + Phosphoenolpyruvate (R00200, EC 2.7.1.40). Catalysed by pyruvate kinase: BFN03_09125.
  Phosphonoacetate <=> Acetate. Phosphonoacetate + H2O <=> Acetate + Orthophosphate (R00318, EC 3.11.1.2). Catalysed by phosphonoacetate hydrolase: BFN03_00275, BFN03_19650.
  Phosphoenolpyruvate <=> Enolpyruvoyl-2-diphospho-5'-guanosine. Phosphoenolpyruvate + GTP <=> Enolpyruvoyl-2-diphospho-5'-guanosine + Diphosphate (R12646, EC 2.7.7.105). Catalysed by 2-phospho-L-lactate/phosphoenolpyruvate guanylyltransferase: BFN03_05430.
  Enolpyruvoyl-2-diphospho-5'-guanosine + 7,8-Didemethyl-8-hydroxy-5-deazariboflavin <=> Dehydro coenzyme F420-0. Enolpyruvoyl-2-diphospho-5'-guanosine + 7,8-Didemethyl-8-hydroxy-5-deazariboflavin <=> GMP + Dehydro coenzyme F420-0 (R12648, EC 2.7.8.28). Catalysed by LPPG:FO 2-phospho-L-lactate transferase: BFN03_04465.
  Dehydro coenzyme F420-0 <=> Coenzyme F420-0. Coenzyme F420-0 + FMN <=> Dehydro coenzyme F420-0 + Reduced FMN (R12720, EC 1.3.8.17). Catalysed by dehydro coenzyme F420 reductase / coenzyme F420-0:L-glutamate ligase / coenzyme F420-1:gamma-L-glutamate ligase: BFN03_04460.
  Pyruvate <=> Acetyl-CoA. Pyruvate + CoA + NAD+ <=> Acetyl-CoA + CO2 + NADH + H+ (R00209, EC 1.2.1.104). Catalysed by pyruvate dehydrogenase E1 component subunit alpha: BFN03_15760; pyruvate dehydrogenase E1 component subunit beta: BFN03_15755; pyruvate dehydrogenase E1 component: BFN03_10175; dihydrolipoyl dehydrogenase: BFN03_13025, BFN03_19060; pyruvate dehydrogenase E2 component (dihydrolipoyllysine-residue acetyltransferase): BFN03_09950, BFN03_15750.
  Succinate semialdehyde <=> Succinate. Succinate semialdehyde + NAD+ + H2O <=> Succinate + NADH + H+ (R00713, EC 1.2.1.16). Catalysed by succinate-semialdehyde dehydrogenase / glutarate-semialdehyde dehydrogenase: BFN03_03310, BFN03_15180, BFN03_17495.
  Succinate semialdehyde <=> Succinate. Succinate semialdehyde + NADP+ + H2O <=> Succinate + NADPH + H+ (R00714, EC 1.2.1.16, 1.2.1.79). Catalysed by succinate-semialdehyde dehydrogenase / glutarate-semialdehyde dehydrogenase: BFN03_03310, BFN03_15180, BFN03_17495.
  (S)-3-Hydroxybutanoyl-CoA <=> Acetoacetyl-CoA. (S)-3-Hydroxybutanoyl-CoA + NADP+ <=> Acetoacetyl-CoA + NADPH + H+ (R01976, EC 1.1.1.157). Catalysed by 3-hydroxybutyryl-CoA dehydrogenase: BFN03_00530, BFN03_12945, BFN03_13355, BFN03_19235.
  Oxaloacetate <=> Phosphoenolpyruvate. GTP + Oxaloacetate <=> GDP + Phosphoenolpyruvate + CO2 (R00431, EC 4.1.1.32). Catalysed by phosphoenolpyruvate carboxykinase (GTP): BFN03_00730.
  Oxaloacetate <=> Phosphoenolpyruvate. ITP + Oxaloacetate <=> IDP + Phosphoenolpyruvate + CO2 (R00726, EC 4.1.1.32). Catalysed by phosphoenolpyruvate carboxykinase (GTP): BFN03_00730.
  L-Glutamate <=> L-Glutamine. 2 L-Glutamate + NADP+ <=> L-Glutamine + 2-Oxoglutarate + NADPH + H+ (R00114, EC 1.4.1.13). Catalysed by glutamate synthase (NADPH) large chain: BFN03_09135, BFN03_17710; glutamate synthase (NADPH) small chain: gltD.
  L-Glutamate <=> 2-Oxoglutarate. L-Glutamate + NAD+ + H2O <=> 2-Oxoglutarate + Ammonia + NADH + H+ (R00243, EC 1.4.1.2, 1.4.1.3). Catalysed by glutamate dehydrogenase (NAD(P)+): BFN03_03315; glutamate dehydrogenase: BFN03_10805.
  2-Oxoglutarate <=> Succinyl-CoA. 2-Oxoglutarate + CoA + NAD+ <=> Succinyl-CoA + CO2 + NADH + H+ (R08549, EC 1.2.1.105). Catalysed by dihydrolipoyl dehydrogenase: BFN03_13025, BFN03_19060; multifunctional 2-oxoglutarate metabolism enzyme: kgd (BFN03_02900).
  L-Glutamate <=> 4-Aminobutanoate. L-Glutamate <=> 4-Aminobutanoate + CO2 (R00261, EC 4.1.1.15). Catalysed by glutamate decarboxylase: BFN03_02935.
  4-Aminobutanoate <=> Succinate semialdehyde. 4-Aminobutanoate + 2-Oxoglutarate <=> Succinate semialdehyde + L-Glutamate (R01648, EC 2.6.1.19). Catalysed by 4-aminobutyrate aminotransferase: BFN03_15175.
  L-Glutamate <=> L-Glutamyl-tRNA(Glu). tRNA(Glu) + L-Glutamate + ATP <=> L-Glutamyl-tRNA(Glu) + Diphosphate + AMP (R05578, EC 6.1.1.17). Catalysed by glutamyl-tRNA synthetase: BFN03_05380, BFN03_16600.
  L-Glutamyl-tRNA(Glu) <=> (S)-4-Amino-5-oxopentanoate. L-Glutamyl-tRNA(Glu) + NADPH + H+ <=> (S)-4-Amino-5-oxopentanoate + tRNA(Glu) + NADP+ (R04109, EC 1.2.1.70). Catalysed by glutamyl-tRNA reductase: BFN03_12655.
  (S)-4-Amino-5-oxopentanoate <=> 5-Aminolevulinate. 5-Aminolevulinate <=> (S)-4-Amino-5-oxopentanoate (R02272, EC 5.4.3.8). Catalysed by glutamate-1-semialdehyde 2,1-aminomutase: BFN03_12590.
  5-Aminolevulinate <=> Porphobilinogen. 2 5-Aminolevulinate <=> Porphobilinogen + 2 H2O (R00036, EC 4.2.1.24). Catalysed by porphobilinogen synthase: BFN03_12640.
  Porphobilinogen <=> Hydroxymethylbilane. 4 Porphobilinogen + H2O <=> Hydroxymethylbilane + 4 Ammonia (R00084, EC 2.5.1.61). Catalysed by hydroxymethylbilane synthase: BFN03_12650.
  Hydroxymethylbilane <=> Uroporphyrinogen III. Hydroxymethylbilane <=> Uroporphyrinogen III + H2O (R03165, EC 4.2.1.75). Catalysed by uroporphyrinogen-III synthase: BFN03_02595; uroporphyrinogen III methyltransferase / synthase: BFN03_12645.
  Uroporphyrinogen III <=> Precorrin 2. 2 S-Adenosyl-L-methionine + Uroporphyrinogen III <=> 2 S-Adenosyl-L-homocysteine + Precorrin 2 (R03194, EC 2.1.1.107). Catalysed by uroporphyrin-III C-methyltransferase / precorrin-2 dehydrogenase / sirohydrochlorin ferrochelatase: BFN03_05925; uroporphyrinogen III methyltransferase / synthase: BFN03_12645.
  Precorrin 2 <=> Sirohydrochlorin. Precorrin 2 + NAD+ <=> Sirohydrochlorin + NADH + H+ (R03947, EC 1.3.1.76). Catalysed by uroporphyrin-III C-methyltransferase / precorrin-2 dehydrogenase / sirohydrochlorin ferrochelatase: BFN03_05925.
  Isocitrate <=> Glyoxylate. Isocitrate <=> Succinate + Glyoxylate (R00479, EC 4.1.3.1). Catalysed by isocitrate/methylisocitrate lyase: BFN03_12950.
  3-Phospho-D-glycerate <=> 3-Phosphonooxypyruvate. 3-Phospho-D-glycerate + NAD+ <=> 3-Phosphonooxypyruvate + NADH + H+ (R01513, EC 1.1.1.95). Catalysed by D-3-phosphoglycerate dehydrogenase / 2-oxoglutarate reductase: BFN03_05365.
  D-Fructose 6-phosphate <=> D-Erythrose 4-phosphate. D-Fructose 6-phosphate + Orthophosphate <=> Acetyl phosphate + D-Erythrose 4-phosphate + H2O (R00761, EC 4.1.2.22). Catalysed by xylulose-5-phosphate/fructose-6-phosphate phosphoketolase: BFN03_11280.
